# Biosynthesis of secondary metabolites - Ralstonia mannitolilytica (part 2 of 2)
KEGG pathway rmn01110
Organism: Ralstonia mannitolilytica (Prokaryotes > Bacteria > Betaproteobacteria > Ralstonia)
Derived from the reference map by orthology, which does not show that the pathway is active here.
Only part of this genome's gene assignments is listed here.

Further reactions:
S-Farnesyl protein <=> Protein C-terminal S-farnesyl-L-cysteine. S-Farnesyl protein + H2O <=> Protein C-terminal S-farnesyl-L-cysteine + Peptide (R09845, EC 3.4.24.84). Catalysed by STE24 endopeptidase: TK49_08975.
Acyl-carrier protein + Malonyl-CoA <=> Malonyl-[acyl-carrier protein]. Malonyl-CoA + Acyl-carrier protein <=> CoA + Malonyl-[acyl-carrier protein] (R01626, EC 2.3.1.39). Catalysed by [acyl-carrier-protein] S-malonyltransferase: TK49_09485.
Acetyl-CoA <=> Malonyl-CoA. ATP + Acetyl-CoA + HCO3- <=> ADP + Orthophosphate + Malonyl-CoA (R00742, EC 6.4.1.2). Catalysed by acetyl-CoA carboxylase, biotin carboxylase subunit: TK49_06465; acetyl-CoA carboxylase carboxyl transferase subunit alpha: TK49_09935; acetyl-CoA carboxylase carboxyl transferase subunit beta: TK49_13540; acetyl-CoA carboxylase biotin carboxyl carrier protein: TK49_06470.
Acetaldehyde <=> Acetate. Acetaldehyde + NAD+ + H2O <=> Acetate + NADH + H+ (R00710, EC 1.2.1.3). Catalysed by aldehyde dehydrogenase (NAD+): TK49_11795, TK49_12880, TK49_15035.
Acetate <=> Acetyl-CoA. ATP + Acetate + CoA <=> AMP + Diphosphate + Acetyl-CoA (R00235, EC 6.2.1.1). Catalysed by acetyl-CoA synthetase: TK49_13410, TK49_20305, TK49_21165.
Propanoyl-CoA + Acetyl-CoA <=> 2-Methylacetoacetyl-CoA. Propanoyl-CoA + Acetyl-CoA <=> CoA + 2-Methylacetoacetyl-CoA (R00927, EC 2.3.1.16). Catalysed by acetyl-CoA acyltransferase: TK49_11425, TK49_05445.
Acetaldehyde <=> Acetate. Acetaldehyde + NADP+ + H2O <=> Acetate + NADPH + H+ (R00711, EC 1.2.1.-). Catalysed by aldehyde dehydrogenase: TK49_14895.
Malonyl-CoA <=> Dodecanoyl-[acyl-carrier protein]. Malonyl-CoA + Acetyl-CoA <=> Dodecanoyl-[acyl-carrier protein] (R11671). Catalysed by 3-oxoacyl-[acyl-carrier protein] reductase: fabG (TK49_05785), fabG (TK49_09490), TK49_14325, fabG (TK49_15040), fabG (TK49_18060), TK49_18355; enoyl-[acyl-carrier protein] reductase I: TK49_09955; [acyl-carrier-protein] S-malonyltransferase: TK49_09485.
4-Hydroxybenzoyl-CoA <=> 4-Hydroxybenzoate. 4-Hydroxybenzoyl-CoA + H2O <=> 4-Hydroxybenzoate + CoA (R01301, EC 3.1.2.23). Catalysed by 4-hydroxybenzoyl-CoA thioesterase: TK49_19430.
Pyruvate <=> Phosphoenolpyruvate. ATP + Pyruvate + H2O <=> AMP + Phosphoenolpyruvate + Orthophosphate (R00199, EC 2.7.9.2). Catalysed by pyruvate, water dikinase: TK49_11255.
Pyruvate <=> Phosphoenolpyruvate. ATP + Pyruvate <=> ADP + Phosphoenolpyruvate (R00200, EC 2.7.1.40). Catalysed by pyruvate kinase: TK49_02210, TK49_06975.
Pyruvate <=> Acetyl-CoA. Pyruvate + CoA + NAD+ <=> Acetyl-CoA + CO2 + NADH + H+ (R00209, EC 1.2.1.104). Catalysed by pyruvate dehydrogenase E1 component: aceE (TK49_12370); dihydrolipoyl dehydrogenase: TK49_10495, TK49_12355; pyruvate dehydrogenase E2 component (dihydrolipoyllysine-residue acetyltransferase): TK49_12365.
Oxaloacetate <=> Phosphoenolpyruvate. GTP + Oxaloacetate <=> GDP + Phosphoenolpyruvate + CO2 (R00431, EC 4.1.1.32). Catalysed by phosphoenolpyruvate carboxykinase (GTP): TK49_03500.
Oxaloacetate <=> Phosphoenolpyruvate. ITP + Oxaloacetate <=> IDP + Phosphoenolpyruvate + CO2 (R00726, EC 4.1.1.32). Catalysed by phosphoenolpyruvate carboxykinase (GTP): TK49_03500.
4-Coumarate <=> 4-Hydroxystyrene. 4-Coumarate <=> 4-Hydroxystyrene + CO2 (R02952, EC 4.1.1.102). Catalysed by flavin prenyltransferase: TK49_00170, TK49_20255.
Sinapyl alcohol <=> Syringyl lignin (R03919, EC 1.11.1.21). Catalysed by catalase-peroxidase: TK49_16375.
L-Tyrosine <=> 3-(4-Hydroxyphenyl)pyruvate. L-Tyrosine + 2-Oxoglutarate <=> 3-(4-Hydroxyphenyl)pyruvate + L-Glutamate (R00734, EC 2.6.1.57, 2.6.1.9). Catalysed by histidinol-phosphate aminotransferase: TK49_00390; aromatic-amino-acid transaminase: TK49_09280, TK49_16945.
Coniferyl alcohol <=> Guaiacyl lignin (R02596, EC 1.11.1.21). Catalysed by catalase-peroxidase: TK49_16375.
4-Coumaryl alcohol <=> p-Hydroxyphenyl lignin (R04007, EC 1.11.1.21). Catalysed by catalase-peroxidase: TK49_16375.
Dimethylallyl diphosphate <=> tRNA containing 6-isopentenyladenosine. Dimethylallyl diphosphate + tRNA adenine <=> Diphosphate + tRNA containing 6-isopentenyladenosine (R01122, EC 2.5.1.75). Catalysed by tRNA dimethylallyltransferase: TK49_16045.
Dimethylallyl diphosphate <=> 1-Hydroxy-2-methyl-2-butenyl 4-diphosphate. Dimethylallyl diphosphate + 2 Oxidized ferredoxin + H2O <=> 1-Hydroxy-2-methyl-2-butenyl 4-diphosphate + 2 Reduced ferredoxin + 2 H+ (R08210, EC 1.17.7.4). Catalysed by 4-hydroxy-3-methylbut-2-en-1-yl diphosphate reductase: ispH.
Menaquinone <=> Menaquinol. Menaquinone + H+ + NADH <=> Menaquinol + NAD+ (R02964, EC 1.6.5.2). Catalysed by NAD(P)H dehydrogenase (quinone): TK49_19920; NAD(P)H dehydrogenase (quinone): TK49_12605, TK49_14445.
Phenazine-1-carboxylate <=> 1-Hydroxyphenazine. Phenazine-1-carboxylate + NADH + Oxygen + H+ <=> 1-Hydroxyphenazine + NAD+ + CO2 + H2O (R11578, EC 1.14.13.218). Catalysed by 5-methylphenazine-1-carboxylate 1-monooxygenase: TK49_07090.
Phylloquinol <=> Phylloquinone. Phylloquinone + NADH + H+ <=> Phylloquinol + NAD+ (R03816, EC 1.6.5.2). Catalysed by NAD(P)H dehydrogenase (quinone): TK49_19920; NAD(P)H dehydrogenase (quinone): TK49_12605, TK49_14445.
L-Valine <=> 3-Methyl-2-oxobutanoic acid. L-Valine + Pyruvate <=> 3-Methyl-2-oxobutanoic acid + L-Alanine (R01215, EC 2.6.1.66). Catalysed by alanine-synthesizing transaminase: TK49_10780.
2-Oxoglutarate <=> Succinyl-CoA. 2-Oxoglutarate + CoA + NAD+ <=> Succinyl-CoA + CO2 + NADH + H+ (R08549, EC 1.2.1.105). Catalysed by 2-oxoglutarate dehydrogenase E1 component: sucA (TK49_10485), TK49_19450; dihydrolipoyl dehydrogenase: TK49_10495, TK49_12355; 2-oxoglutarate dehydrogenase E2 component (dihydrolipoamide succinyltransferase): TK49_10490.
L-Glutamate <=> 2-Oxoglutarate. 2 L-Glutamate + NADP+ <=> L-Glutamine + 2-Oxoglutarate + NADPH + H+ (R00114, EC 1.4.1.13). Catalysed by glutamate synthase (NADPH) large chain: TK49_00465; glutamate synthase (NADPH) small chain: gltD (TK49_00460).
L-Glutamate <=> L-Glutamyl 5-phosphate. ATP + L-Glutamate <=> ADP + L-Glutamyl 5-phosphate (R00239, EC 2.7.2.11). Catalysed by glutamate 5-kinase: TK49_06310.
L-Glutamate <=> N-Acetyl-L-glutamate. Acetyl-CoA + L-Glutamate <=> CoA + N-Acetyl-L-glutamate (R00259, EC 2.3.1.1). Catalysed by amino-acid N-acetyltransferase: TK49_18330; glutamate N-acetyltransferase / amino-acid N-acetyltransferase: argJ (TK49_06235); amino-acid N-acetyltransferase: TK49_10390.
N-Acetyl-L-glutamate <=> N-Acetyl-L-glutamate 5-phosphate. ATP + N-Acetyl-L-glutamate <=> ADP + N-Acetyl-L-glutamate 5-phosphate (R02649, EC 2.7.2.8). Catalysed by acetylglutamate kinase: TK49_03385.
Uroporphyrinogen I <=> Coproporphyrinogen I. Uroporphyrinogen I <=> Coproporphyrinogen I + 4 CO2 (R04972, EC 4.1.1.37). Catalysed by uroporphyrinogen decarboxylase: TK49_02315.
Heme <=> Heme O. Heme + H2O + trans,trans-Farnesyl diphosphate <=> Heme O + Diphosphate (R07411, EC 2.5.1.141). Catalysed by heme o synthase: TK49_04890.
Heme O <=> Heme A. Heme O + H2O + 2 Acceptor <=> Heme A + 2 Reduced acceptor (R07412, EC 1.17.99.9). Catalysed by heme a synthase: TK49_04885.
3-Phospho-D-glycerate <=> 3-Phospho-D-glyceroyl phosphate. ATP + 3-Phospho-D-glycerate <=> ADP + 3-Phospho-D-glyceroyl phosphate (R01512, EC 2.7.2.3). Catalysed by phosphoglycerate kinase: TK49_06970.
3-Phospho-D-glycerate <=> 3-Phosphonooxypyruvate. 3-Phospho-D-glycerate + NAD+ <=> 3-Phosphonooxypyruvate + NADH + H+ (R01513, EC 1.1.1.95). Catalysed by D-3-phosphoglycerate dehydrogenase / 2-oxoglutarate reductase: TK49_03505.
L-Serine <=> Pyruvate. L-Serine <=> Pyruvate + Ammonia (R00220, EC 4.3.1.17, 4.3.1.19). Catalysed by L-serine dehydratase: TK49_02175; threonine dehydratase: TK49_05320, TK49_09010.
L-Serine <=> O-Phospho-L-serine. O-Phospho-L-serine + H2O <=> L-Serine + Orthophosphate (R00582, EC 3.1.3.3). Catalysed by phosphoserine phosphatase: TK49_12160.
O-Phospho-L-serine <=> 3-Phosphonooxypyruvate. O-Phospho-L-serine + 2-Oxoglutarate <=> 3-Phosphonooxypyruvate + L-Glutamate (R04173, EC 2.6.1.52). Catalysed by phosphoserine aminotransferase: TK49_08785.
L-Cystathionine <=> L-Homocysteine. L-Cystathionine + H2O <=> L-Homocysteine + Ammonia + Pyruvate (R01286, EC 4.4.1.13). Catalysed by cysteine-S-conjugate beta-lyase: TK49_12170, TK49_17375.
L-Homocysteine <=> L-Methionine. 5-Methyltetrahydrofolate + L-Homocysteine <=> Tetrahydrofolate + L-Methionine (R00946, EC 2.1.1.13). Catalysed by 5-methyltetrahydrofolate--homocysteine methyltransferase: TK49_04515.
2-(2'-Methylthio)ethylmalic acid <=> 3-(2'-Methylthio)ethylmalic acid (R08620, EC 4.2.1.170). Catalysed by 3-isopropylmalate/(R)-2-methylmalate dehydratase large subunit: TK49_13590, TK49_19030.
2-Oxo-5-methylthiopentanoic acid <=> Homomethionine. 2-Oxo-5-methylthiopentanoic acid + L-Amino acid <=> Homomethionine + 2-Oxo acid (R08622, EC 2.6.1.-). Catalysed by branched-chain amino acid aminotransferase: TK49_20980.
L-Homocysteine <=> L-Methionine. 5-Methyltetrahydropteroyltri-L-glutamate + L-Homocysteine <=> Tetrahydropteroyltri-L-glutamate + L-Methionine (R04405, EC 2.1.1.14). Catalysed by 5-methyltetrahydropteroyltriglutamate--homocysteine methyltransferase: TK49_17290.
D-Glycerate <=> 2-Phospho-D-glycerate. D-Glycerate + ATP <=> 2-Phospho-D-glycerate + ADP (R08572, EC 2.7.1.165). Catalysed by glycerate 2-kinase: TK49_02215, TK49_05510.
2-Phospho-D-glycerate <=> Phosphoenolpyruvate. 2-Phospho-D-glycerate <=> Phosphoenolpyruvate + H2O (R00658, EC 4.2.1.11). Catalysed by enolase 1/2/3: eno (TK49_09765).
2-Phospho-D-glycerate <=> 3-Phospho-D-glycerate (R01518, EC 5.4.2.11). Catalysed by 2,3-bisphosphoglycerate-dependent phosphoglycerate mutase: gpmA (TK49_04800); 2,3-bisphosphoglycerate-dependent phosphoglycerate mutase: TK49_05570.
Ammonia <=> L-Glutamine. L-Glutamine + H2O <=> L-Glutamate + Ammonia (R00256, EC 3.5.1.2, 6.3.5.5). Catalysed by glutaminase: TK49_21750; carbamoyl-phosphate synthase large subunit: carB; carbamoyl-phosphate synthase small subunit: TK49_13175.
L-Proline <=> (S)-1-Pyrroline-5-carboxylate. L-Proline + NAD+ <=> (S)-1-Pyrroline-5-carboxylate + NADH + H+ (R01248, EC 1.5.1.2). Catalysed by pyrroline-5-carboxylate reductase: TK49_16360.
L-Proline <=> (S)-1-Pyrroline-5-carboxylate. L-Proline + NADP+ <=> (S)-1-Pyrroline-5-carboxylate + NADPH + H+ (R01251, EC 1.5.1.2). Catalysed by pyrroline-5-carboxylate reductase: TK49_16360.
L-Proline <=> (S)-1-Pyrroline-5-carboxylate. L-Proline + Quinone <=> (S)-1-Pyrroline-5-carboxylate + Hydroquinone (R01253, EC 1.5.5.2). Catalysed by RHH-type transcriptional regulator, proline utilization regulon repressor / proline dehydrogenase / delta 1-pyrroline-5-carboxylate dehydrogenase: putA (TK49_02300).
ATP + Glycerol <=> ADP + sn-Glycerol 3-phosphate (R00847, EC 2.7.1.30). Catalysed by glycerol kinase: glpK (TK49_00955).
Links D-Glyceraldehyde and D-Glycerate. D-Glyceraldehyde + NAD+ + H2O <=> D-Glycerate + NADH + H+ (R01752, EC 1.2.1.3). Catalysed by aldehyde dehydrogenase (NAD+): TK49_11795, TK49_12880, TK49_15035.
Links Triacylglycerol and 1,2-Diacyl-sn-glycerol. Triacylglycerol + H2O <=> 1,2-Diacyl-sn-glycerol + Fatty acid (R02250, EC 3.1.1.3). Catalysed by triacylglycerol lipase: TK49_08630.
CDP-diacylglycerol <=> Phosphatidylserine. CDP-diacylglycerol + L-Serine <=> CMP + Phosphatidylserine (R01800, EC 2.7.8.8). Catalysed by CDP-diacylglycerol---serine O-phosphatidyltransferase: TK49_13885.
Phosphatidylserine <=> Phosphatidylethanolamine. Phosphatidylserine <=> Phosphatidylethanolamine + CO2 (R02055, EC 4.1.1.65). Catalysed by phosphatidylserine decarboxylase: TK49_13890, TK49_18430.
Phosphatidate <=> CDP-diacylglycerol. CTP + Phosphatidate <=> Diphosphate + CDP-diacylglycerol (R01799, EC 2.7.7.41). Catalysed by phosphatidate cytidylyltransferase: TK49_11180.
Phosphatidate <=> 1-Acyl-sn-glycerol 3-phosphate. Phosphatidate + CoA <=> 1-Acyl-sn-glycerol 3-phosphate + Acyl-CoA (R02241, EC 2.3.1.51). Catalysed by 1-acyl-sn-glycerol-3-phosphate acyltransferase: TK49_05690, TK49_07455.
Phosphatidylcholine <=> 1,2-Diacyl-sn-glycerol. Phosphatidylcholine + H2O <=> 1,2-Diacyl-sn-glycerol + Choline phosphate (R01312, EC 3.1.4.3). Catalysed by phospholipase C: TK49_04640, TK49_06380.
1,2-Diacyl-sn-glycerol <=> Phosphatidate. ATP + 1,2-Diacyl-sn-glycerol <=> ADP + Phosphatidate (R02240, EC 2.7.1.107). Catalysed by diacylglycerol kinase (ATP): TK49_13945.
Phosphatidylethanolamine <=> 1,2-Diacyl-sn-glycerol. Phosphatidylethanolamine + H2O <=> 1,2-Diacyl-sn-glycerol + Ethanolamine phosphate (R02052, EC 3.1.4.3). Catalysed by phospholipase C: TK49_04640, TK49_06380.
ADP <=> ATP. ATP + NDP <=> ADP + Nucleoside triphosphate (R00331, EC 2.7.4.6). Catalysed by nucleoside-diphosphate kinase: TK49_10165.
L-Ornithine <=> L-Glutamate 5-semialdehyde. L-Ornithine + 2-Oxoglutarate <=> L-Glutamate 5-semialdehyde + L-Glutamate (R00667, EC 2.6.1.13). Catalysed by ornithine--oxo-acid transaminase: rocD (TK49_03865).
L-Glutamate 5-semialdehyde <=> L-Glutamyl 5-phosphate. L-Glutamate 5-semialdehyde + Orthophosphate + NADP+ <=> L-Glutamyl 5-phosphate + NADPH + H+ (R03313, EC 1.2.1.41). Catalysed by glutamate-5-semialdehyde dehydrogenase: TK49_06725.
N-Acetyl-L-glutamate 5-semialdehyde <=> N-Acetyl-L-glutamate 5-phosphate. N-Acetyl-L-glutamate 5-semialdehyde + Orthophosphate + NADP+ <=> N-Acetyl-L-glutamate 5-phosphate + NADPH + H+ (R03443, EC 1.2.1.38). Catalysed by N-acetyl-gamma-glutamyl-phosphate reductase: TK49_02850, TK49_03795, TK49_23150.
S-Adenosylmethioninamine + Putrescine <=> Spermidine. S-Adenosylmethioninamine + Putrescine <=> 5'-Methylthioadenosine + Spermidine (R01920, EC 2.5.1.16). Catalysed by spermidine synthase: TK49_21015.
sn-Glycerol 3-phosphate <=> Glycerone phosphate. sn-Glycerol 3-phosphate + NAD+ <=> Glycerone phosphate + NADH + H+ (R00842, EC 1.1.1.94). Catalysed by glycerol-3-phosphate dehydrogenase (NAD(P)+): TK49_04820.
sn-Glycerol 3-phosphate <=> Glycerone phosphate. sn-Glycerol 3-phosphate + NADP+ <=> Glycerone phosphate + NADPH + H+ (R00844, EC 1.1.1.94). Catalysed by glycerol-3-phosphate dehydrogenase (NAD(P)+): TK49_04820.
sn-Glycerol 3-phosphate <=> Glycerone phosphate. sn-Glycerol 3-phosphate + FAD <=> Glycerone phosphate + FADH2 (R00848, EC 1.1.5.3). Catalysed by glycerol-3-phosphate dehydrogenase: TK49_00920.
sn-Glycerol 3-phosphate <=> 1-Acyl-sn-glycerol 3-phosphate. Acyl phosphate + sn-Glycerol 3-phosphate <=> 1-Acyl-sn-glycerol 3-phosphate + Orthophosphate (R12241, EC 2.3.1.275). Catalysed by acyl phosphate:glycerol-3-phosphate acyltransferase: TK49_15970.
D-Ribulose 5-phosphate <=> D-Xylulose 5-phosphate (R01529, EC 5.1.3.1). Catalysed by ribulose-phosphate 3-epimerase: TK49_00040.
2-Polyprenyl-6-methoxy-1,4-benzoquinone <=> 2-Polyprenyl-3-methyl-6-methoxy-1,4-benzoquinone. 2-Polyprenyl-6-methoxy-1,4-benzoquinone + S-Adenosyl-L-methionine <=> 2-Polyprenyl-3-methyl-6-methoxy-1,4-benzoquinone + S-Adenosyl-L-homocysteine (R08774). Catalysed by demethylmenaquinone methyltransferase / 2-methoxy-6-polyprenyl-1,4-benzoquinol methylase: TK49_05360.
2-Polyprenyl-3-methyl-6-methoxy-1,4-benzoquinone <=> 2-Polyprenyl-3-methyl-5-hydroxy-6-methoxy-1,4-benzoquinone. 2-Polyprenyl-3-methyl-6-methoxy-1,4-benzoquinone + Reduced acceptor + Oxygen <=> 2-Polyprenyl-3-methyl-5-hydroxy-6-methoxy-1,4-benzoquinone + Acceptor + H2O (R08775, EC 1.14.13.-). Catalysed by 3-demethoxyubiquinol 3-hydroxylase: TK49_06130.
D-Fructose 1,6-bisphosphate <=> Glycerone phosphate + D-Glyceraldehyde 3-phosphate (R01068, EC 4.1.2.13). Catalysed by fructose-bisphosphate aldolase, class II: TK49_06980.
D-Glyceraldehyde 3-phosphate <=> Glycerone phosphate (R01015, EC 5.3.1.1). Catalysed by triosephosphate isomerase (TIM): TK49_13850.
D-Glyceraldehyde 3-phosphate <=> 3-Phospho-D-glyceroyl phosphate. D-Glyceraldehyde 3-phosphate + Orthophosphate + NAD+ <=> 3-Phospho-D-glyceroyl phosphate + NADH + H+ (R01061, EC 1.2.1.12). Catalysed by glyceraldehyde 3-phosphate dehydrogenase (phosphorylating): TK49_06685.
D-Glyceraldehyde 3-phosphate + D-Fructose 6-phosphate <=> D-Erythrose 4-phosphate + D-Xylulose 5-phosphate. D-Fructose 6-phosphate + D-Glyceraldehyde 3-phosphate <=> D-Erythrose 4-phosphate + D-Xylulose 5-phosphate (R01067, EC 2.2.1.1). Catalysed by transketolase: TK49_06680.
D-Glyceraldehyde 3-phosphate + Sedoheptulose 7-phosphate <=> D-Xylulose 5-phosphate + D-Ribose 5-phosphate. Sedoheptulose 7-phosphate + D-Glyceraldehyde 3-phosphate <=> D-Ribose 5-phosphate + D-Xylulose 5-phosphate (R01641, EC 2.2.1.1). Catalysed by transketolase: TK49_06680.
D-Ribose 5-phosphate <=> 5-Phospho-alpha-D-ribose 1-diphosphate. ATP + D-Ribose 5-phosphate <=> AMP + 5-Phospho-alpha-D-ribose 1-diphosphate (R01049, EC 2.7.6.1). Catalysed by ribose-phosphate pyrophosphokinase: TK49_05030.
D-Ribose 5-phosphate <=> D-Ribulose 5-phosphate (R01056, EC 5.3.1.6). Catalysed by ribose 5-phosphate isomerase A: TK49_10275.
D-Glyceraldehyde 3-phosphate + Sedoheptulose 7-phosphate <=> D-Erythrose 4-phosphate + D-Fructose 6-phosphate. Sedoheptulose 7-phosphate + D-Glyceraldehyde 3-phosphate <=> D-Erythrose 4-phosphate + D-Fructose 6-phosphate (R08575, EC 2.2.1.2). Catalysed by transaldolase: TK49_10270.
D-Fructose 6-phosphate <=> D-Fructose 1,6-bisphosphate. D-Fructose 1,6-bisphosphate + H2O <=> D-Fructose 6-phosphate + Orthophosphate (R00762, EC 3.1.3.11). Catalysed by fructose-1,6-bisphosphatase I: TK49_14080.
2-Oxoadipate <=> Glutaryl-CoA. 2-Oxoadipate + CoA + NAD+ <=> Glutaryl-CoA + CO2 + NADH + H+ (R01933, EC 1.2.1.-). Catalysed by dihydrolipoyl dehydrogenase: TK49_10495, TK49_12355; 2-oxoglutarate dehydrogenase E2 component (dihydrolipoamide succinyltransferase): TK49_10490.
Glutaryl-CoA <=> Crotonoyl-CoA. Glutaryl-CoA + Electron-transferring flavoprotein <=> Crotonoyl-CoA + Reduced electron-transferring flavoprotein + CO2 (R02488, EC 1.3.8.6). Catalysed by glutaryl-CoA dehydrogenase: TK49_08465.
Indole <=> L-Tryptophan. L-Serine + Indole <=> L-Tryptophan + H2O (R00674, EC 4.2.1.20). Catalysed by tryptophan synthase alpha chain: TK49_13545; tryptophan synthase beta chain: TK49_13555.
S-Adenosyl-L-methionine <=> S-Adenosylmethioninamine. S-Adenosyl-L-methionine + H+ <=> S-Adenosylmethioninamine + CO2 (R00178, EC 4.1.1.50). Catalysed by S-adenosylmethionine decarboxylase: TK49_21040.
L-Arginine <=> Urea + L-Ornithine. L-Arginine + H2O <=> L-Ornithine + Urea (R00551, EC 3.5.3.1). Catalysed by arginase: TK49_03860.
L-Arginine <=> Agmatine. L-Arginine <=> Agmatine + CO2 (R00566, EC 4.1.1.19). Catalysed by arginine decarboxylase: TK49_15120.
Prephenate <=> 3-(4-Hydroxyphenyl)pyruvate. Prephenate + NAD+ <=> 3-(4-Hydroxyphenyl)pyruvate + CO2 + NADH + H+ (R01728, EC 1.3.1.12). Catalysed by prephenate dehydrogenase: TK49_08795.
Isocitrate <=> Oxalosuccinate. Isocitrate + NADP+ <=> Oxalosuccinate + NADPH + H+ (R01899, EC 1.1.1.42). Catalysed by isocitrate dehydrogenase: TK49_15640.
Oxalosuccinate <=> 2-Oxoglutarate. Oxalosuccinate <=> 2-Oxoglutarate + CO2 (R00268, EC 1.1.1.42). Catalysed by isocitrate dehydrogenase: TK49_15640.
(S)-Malate <=> Fumarate. (S)-Malate <=> Fumarate + H2O (R01082, EC 4.2.1.2). Catalysed by fumarate hydratase, class I: TK49_13425; fumarate hydratase, class II: TK49_21050.
D-Glucose 1-phosphate <=> alpha-D-Glucose 6-phosphate (R00959, EC 5.4.2.2). Catalysed by phosphomannomutase / phosphoglucomutase: TK49_07530.
alpha-D-Glucose 6-phosphate <=> beta-D-Glucose 6-phosphate (R02739, EC 5.3.1.9). Catalysed by glucose-6-phosphate isomerase: TK49_11945.
beta-D-Glucose 6-phosphate <=> D-Glucono-1,5-lactone 6-phosphate. beta-D-Glucose 6-phosphate + NADP+ <=> D-Glucono-1,5-lactone 6-phosphate + NADPH + H+ (R02736, EC 1.1.1.363, 1.1.1.49). Catalysed by glucose-6-phosphate 1-dehydrogenase: TK49_18600.
D-Glucono-1,5-lactone 6-phosphate <=> 6-Phospho-D-gluconate. D-Glucono-1,5-lactone 6-phosphate + H2O <=> 6-Phospho-D-gluconate (R02035, EC 3.1.1.31). Catalysed by 6-phosphogluconolactonase: TK49_18595; 6-phosphogluconolactonase: TK49_03300.
beta-D-Glucose 6-phosphate <=> D-Glucono-1,5-lactone 6-phosphate. beta-D-Glucose 6-phosphate + NAD+ <=> D-Glucono-1,5-lactone 6-phosphate + NADH + H+ (R10907, EC 1.1.1.363). Catalysed by glucose-6-phosphate 1-dehydrogenase: TK49_18600.
alpha-D-Glucose 6-phosphate <=> beta-D-Fructose 6-phosphate (R02740, EC 5.3.1.9). Catalysed by glucose-6-phosphate isomerase: TK49_11945.
alpha-D-Glucose 6-phosphate <=> D-Fructose 6-phosphate (R13199, EC 5.3.1.9). Catalysed by glucose-6-phosphate isomerase: TK49_11945.
D-Glucose 1-phosphate <=> D-Glucose 6-phosphate (R08639, EC 5.4.2.2). Catalysed by phosphomannomutase / phosphoglucomutase: TK49_07530.
D-Glucose 6-phosphate <=> D-Glucose. ATP + D-Glucose <=> ADP + D-Glucose 6-phosphate (R00299, EC 2.7.1.2). Catalysed by glucokinase: TK49_18590.
D-Glucose <=> D-Glucono-1,5-lactone. D-Glucose + Quinone <=> D-Glucono-1,5-lactone + Hydroquinone (R00305, EC 1.1.5.9). Catalysed by glucose dehydrogenase: TK49_08530.
D-Glucono-1,5-lactone <=> D-Gluconic acid. D-Glucono-1,5-lactone + H2O <=> D-Gluconic acid (R01519, EC 3.1.1.17). Catalysed by gluconolactonase: TK49_18950.
D-Gluconic acid <=> 6-Phospho-D-gluconate. ATP + D-Gluconic acid <=> ADP + 6-Phospho-D-gluconate (R01737, EC 2.7.1.12). Catalysed by gluconokinase: TK49_05280.
D-Glucose 6-phosphate <=> D-Fructose 6-phosphate (R00771, EC 5.3.1.9). Catalysed by glucose-6-phosphate isomerase: TK49_11945.
1D-myo-Inositol 3-phosphate <=> myo-Inositol. 1D-myo-Inositol 3-phosphate + H2O <=> myo-Inositol + Orthophosphate (R01187, EC 3.1.3.25). Catalysed by myo-inositol-1(or 4)-monophosphatase: TK49_09890.
Starch <=> D-Glucose 1-phosphate. Starch + Orthophosphate <=> Amylose + D-Glucose 1-phosphate (R02111, EC 2.4.1.1). Catalysed by 4-alpha-glucanotransferase: TK49_20040.
Starch <=> Maltose + Dextrin. Starch <=> Dextrin + Maltose (R02112, EC 3.2.1.1). Catalysed by maltose alpha-D-glucosyltransferase / alpha-amylase: TK49_20060.
Maltodextrin <=> Maltose. Maltodextrin + H2O <=> Maltose (R11262, EC 3.2.1.1). Catalysed by maltose alpha-D-glucosyltransferase / alpha-amylase: TK49_20060.
L-Homoserine <=> O-Succinyl-L-homoserine. Succinyl-CoA + L-Homoserine <=> CoA + O-Succinyl-L-homoserine (R01777, EC 2.3.1.46). Catalysed by homoserine O-acetyltransferase/O-succinyltransferase: metX (TK49_03420).
Succinate <=> Succinyl-CoA. ATP + Succinate + CoA <=> ADP + Orthophosphate + Succinyl-CoA (R00405, EC 6.2.1.5). Catalysed by succinyl-CoA synthetase alpha subunit: TK49_06890; succinyl-CoA synthetase beta subunit: sucC (TK49_06885).
Succinate <=> Fumarate. Quinone + Succinate <=> Hydroquinone + Fumarate (R02164, EC 1.3.5.1). Catalysed by succinate dehydrogenase flavoprotein subunit: TK49_13610; succinate dehydrogenase iron-sulfur subunit: sdhB (TK49_13605).
L-Threonine <=> Glycine. L-Threonine <=> Glycine + Acetaldehyde (R00751, EC 4.1.2.48). Catalysed by threonine aldolase: TK49_08705.
L-Threonine <=> 2-Oxobutanoate. L-Threonine <=> 2-Oxobutanoate + Ammonia (R00996, EC 4.3.1.19). Catalysed by threonine dehydratase: TK49_05320, TK49_09010.
Penicillin <=> 6-Aminopenicillanate. Penicillin + H2O <=> Carboxylate + 6-Aminopenicillanate (R02170, EC 3.5.1.11). Catalysed by penicillin G amidase: TK49_21480.
Fe-coproporphyrin III <=> Coproporphyrin III. Fe-coproporphyrin III + 2 H+ <=> Coproporphyrin III + Fe2+ (R11329, EC 4.99.1.9). Catalysed by protoporphyrin/coproporphyrin ferrochelatase: TK49_16170.
Aminofructose 6-phosphate <=> Iminoerythrose 4-phosphate. Aminofructose 6-phosphate + D-Ribose 5-phosphate <=> Iminoerythrose 4-phosphate + Sedoheptulose 7-phosphate (R06590, EC 2.2.1.1). Catalysed by transketolase: TK49_06680.
AMP <=> ADP. ATP + AMP <=> 2 ADP (R00127, EC 2.7.4.3). Catalysed by adenylate kinase: TK49_15905.
IMP <=> 1-(5'-Phosphoribosyl)-5-formamido-4-imidazolecarboxamide. IMP + H2O <=> 1-(5'-Phosphoribosyl)-5-formamido-4-imidazolecarboxamide (R01127, EC 3.5.4.10). Catalysed by phosphoribosylaminoimidazolecarboxamide formyltransferase / IMP cyclohydrolase: purH (TK49_05600).
IMP <=> Xanthosine 5'-phosphate. IMP + NAD+ + H2O <=> Xanthosine 5'-phosphate + NADH + H+ (R01130, EC 1.1.1.205). Catalysed by IMP dehydrogenase: TK49_11295.
Xanthosine 5'-phosphate <=> Xanthine. Xanthosine 5'-phosphate + Diphosphate <=> Xanthine + 5-Phospho-alpha-D-ribose 1-diphosphate (R02142, EC 2.4.2.8). Catalysed by hypoxanthine phosphoribosyltransferase: TK49_06345.
Xanthosine 5'-phosphate <=> Xanthosine. Xanthosine 5'-phosphate + H2O <=> Xanthosine + Orthophosphate (R02719, EC 3.1.3.5). Catalysed by 5'/3'-nucleotidase: TK49_10130.
Xanthosine <=> Xanthine. Xanthosine + Orthophosphate <=> Xanthine + alpha-D-Ribose 1-phosphate (R02297, EC 2.4.2.1). Catalysed by purine/pyrimidine-nucleoside phosphorylase: TK49_16000.
L-Asparagine <=> L-Aspartate. L-Asparagine + H2O <=> L-Aspartate + Ammonia (R00485, EC 3.5.1.1). Catalysed by L-asparaginase: TK49_10680; L-asparaginase / beta-aspartyl-peptidase: TK49_11030.
Sulfate <=> Adenylyl sulfate. ATP + Sulfate <=> Diphosphate + Adenylyl sulfate (R00529, EC 2.7.7.4). Catalysed by sulfate adenylyltransferase subunit 1: TK49_15390; sulfate adenylyltransferase subunit 2: TK49_15395.
N-Acetylornithine <=> L-Ornithine. N-Acetylornithine + H2O <=> Acetate + L-Ornithine (R00669, EC 3.5.1.16). Catalysed by acetylornithine deacetylase: TK49_06055, TK49_12155.
Ethanol <=> Acetaldehyde. Ethanol + NAD+ <=> Acetaldehyde + NADH + H+ (R00754, EC 1.1.1.1). Catalysed by S-(hydroxymethyl)glutathione dehydrogenase / alcohol dehydrogenase: TK49_07190; alcohol dehydrogenase, propanol-preferring: TK49_01555.
5-Phosphoribosylamine <=> 5-Phospho-alpha-D-ribose 1-diphosphate. 5-Phosphoribosylamine + Diphosphate + L-Glutamate <=> L-Glutamine + 5-Phospho-alpha-D-ribose 1-diphosphate + H2O (R01072, EC 2.4.2.14). Catalysed by amidophosphoribosyltransferase: TK49_13520.
L-Leucine <=> 4-Methyl-2-oxopentanoate. L-Leucine + 2-Oxoglutarate <=> 4-Methyl-2-oxopentanoate + L-Glutamate (R01090, EC 2.6.1.42). Catalysed by branched-chain amino acid aminotransferase: TK49_20980.
Butanoyl-CoA <=> Crotonoyl-CoA. Butanoyl-CoA + FAD <=> FADH2 + Crotonoyl-CoA (R01175, EC 1.3.8.1, 1.3.8.7). Catalysed by butyryl-CoA dehydrogenase: TK49_04390; acyl-CoA dehydrogenase: TK49_10295, TK49_19420.
alpha-D-Glucose <=> beta-D-Glucose (R01602, EC 5.1.3.3). Catalysed by aldose 1-epimerase: TK49_06660, TK49_09660, TK49_20845.
beta-D-Glucose <=> beta-D-Glucose 6-phosphate. ATP + beta-D-Glucose <=> ADP + beta-D-Glucose 6-phosphate (R01600, EC 2.7.1.2). Catalysed by glucokinase: TK49_18590.
Apo-[acyl-carrier protein] <=> Acyl-carrier protein. CoA + Apo-[acyl-carrier protein] <=> Adenosine 3',5'-bisphosphate + Acyl-carrier protein (R01625, EC 2.7.8.7). Catalysed by holo-[acyl-carrier protein] synthase: TK49_09565.
alpha-D-Glucose <=> alpha-D-Glucose 6-phosphate. ATP + alpha-D-Glucose <=> ADP + alpha-D-Glucose 6-phosphate (R01786, EC 2.7.1.2). Catalysed by glucokinase: TK49_18590.
N-Acetylornithine <=> N-Acetyl-L-glutamate 5-semialdehyde. N-Acetylornithine + 2-Oxoglutarate <=> N-Acetyl-L-glutamate 5-semialdehyde + L-Glutamate (R02283, EC 2.6.1.11). Catalysed by acetylornithine/N-succinyldiaminopimelate aminotransferase: argD (TK49_15475).
(S)-3-Hydroxybutanoyl-CoA <=> Crotonoyl-CoA. (S)-3-Hydroxybutanoyl-CoA <=> Crotonoyl-CoA + H2O (R03026, EC 4.2.1.17). Catalysed by enoyl-CoA hydratase: TK49_00005.
(S)-2-Methylbutanoyl-CoA <=> 2-Methylbut-2-enoyl-CoA. (S)-2-Methylbutanoyl-CoA + Acceptor <=> 2-Methylbut-2-enoyl-CoA + Reduced acceptor (R03172, EC 1.3.8.1, 1.3.8.7). Catalysed by butyryl-CoA dehydrogenase: TK49_04390; acyl-CoA dehydrogenase: TK49_10295, TK49_19420.
5-Phosphoribosylamine <=> 5'-Phosphoribosylglycinamide. ATP + 5-Phosphoribosylamine + Glycine <=> ADP + Orthophosphate + 5'-Phosphoribosylglycinamide (R04144, EC 6.3.4.13). Catalysed by phosphoribosylamine---glycine ligase: TK49_14355.
5'-Phosphoribosylglycinamide <=> 5'-Phosphoribosyl-N-formylglycinamide. 10-Formyltetrahydrofolate + 5'-Phosphoribosylglycinamide <=> Tetrahydrofolate + 5'-Phosphoribosyl-N-formylglycinamide (R04325, EC 2.1.2.2). Catalysed by phosphoribosylglycinamide formyltransferase 1: TK49_15565.
5'-Phosphoribosyl-N-formylglycinamide <=> 2-(Formamido)-N1-(5'-phosphoribosyl)acetamidine. ATP + 5'-Phosphoribosyl-N-formylglycinamide + L-Glutamine + H2O <=> ADP + Orthophosphate + 2-(Formamido)-N1-(5'-phosphoribosyl)acetamidine + L-Glutamate (R04463, EC 6.3.5.3). Catalysed by phosphoribosylformylglycinamidine synthase: TK49_11930.
2-(Formamido)-N1-(5'-phosphoribosyl)acetamidine <=> Aminoimidazole ribotide. ATP + 2-(Formamido)-N1-(5'-phosphoribosyl)acetamidine <=> ADP + Orthophosphate + Aminoimidazole ribotide (R04208, EC 6.3.3.1). Catalysed by phosphoribosylformylglycinamidine cyclo-ligase: TK49_16075.
Aminoimidazole ribotide <=> 5-Carboxyamino-1-(5-phospho-D-ribosyl)imidazole. ATP + Aminoimidazole ribotide + HCO3- <=> ADP + Orthophosphate + 5-Carboxyamino-1-(5-phospho-D-ribosyl)imidazole (R07404, EC 6.3.4.18). Catalysed by 5-(carboxyamino)imidazole ribonucleotide synthase: TK49_06995.
5-Carboxyamino-1-(5-phospho-D-ribosyl)imidazole <=> 1-(5-Phospho-D-ribosyl)-5-amino-4-imidazolecarboxylate (R07405, EC 5.4.99.18). Catalysed by 5-(carboxyamino)imidazole ribonucleotide mutase: TK49_06990.
1-(5-Phospho-D-ribosyl)-5-amino-4-imidazolecarboxylate <=> 1-(5'-Phosphoribosyl)-5-amino-4-(N-succinocarboxamide)-imidazole. ATP + 1-(5-Phospho-D-ribosyl)-5-amino-4-imidazolecarboxylate + L-Aspartate <=> ADP + Orthophosphate + 1-(5'-Phosphoribosyl)-5-amino-4-(N-succinocarboxamide)-imidazole (R04591, EC 6.3.2.6). Catalysed by phosphoribosylaminoimidazole-succinocarboxamide synthase: TK49_06985.
1-(5'-Phosphoribosyl)-5-amino-4-(N-succinocarboxamide)-imidazole <=> 1-(5'-Phosphoribosyl)-5-amino-4-imidazolecarboxamide. 1-(5'-Phosphoribosyl)-5-amino-4-(N-succinocarboxamide)-imidazole <=> Fumarate + 1-(5'-Phosphoribosyl)-5-amino-4-imidazolecarboxamide (R04559, EC 4.3.2.2). Catalysed by adenylosuccinate lyase: TK49_05965.
1-(5'-Phosphoribosyl)-5-amino-4-imidazolecarboxamide <=> 1-(5'-Phosphoribosyl)-5-formamido-4-imidazolecarboxamide. 10-Formyltetrahydrofolate + 1-(5'-Phosphoribosyl)-5-amino-4-imidazolecarboxamide <=> Tetrahydrofolate + 1-(5'-Phosphoribosyl)-5-formamido-4-imidazolecarboxamide (R04560, EC 2.1.2.3). Catalysed by phosphoribosylaminoimidazolecarboxamide formyltransferase / IMP cyclohydrolase: purH.
(2S,3S)-3-Hydroxy-2-methylbutanoyl-CoA <=> 2-Methylbut-2-enoyl-CoA. (2S,3S)-3-Hydroxy-2-methylbutanoyl-CoA <=> 2-Methylbut-2-enoyl-CoA + H2O (R04204, EC 4.2.1.17). Catalysed by enoyl-CoA hydratase: TK49_00005.
2-Octaprenyl-6-methoxy-1,4-benzoquinone <=> 2-Octaprenyl-3-methyl-6-methoxy-1,4-benzoquinone. 2-Octaprenyl-6-methoxy-1,4-benzoquinone + S-Adenosyl-L-methionine <=> 2-Octaprenyl-3-methyl-6-methoxy-1,4-benzoquinone + S-Adenosyl-L-homocysteine (R04990). Catalysed by demethylmenaquinone methyltransferase / 2-methoxy-6-polyprenyl-1,4-benzoquinol methylase: TK49_05360.
Ethanol <=> Acetaldehyde. Ethanol + 2 Ferricytochrome c <=> 2 Ferrocytochrome c + Acetaldehyde + 2 H+ (R05198, EC 1.1.2.8). Catalysed by alcohol dehydrogenase (cytochrome c): TK49_14875.
2-Octaprenyl-3-methyl-5-hydroxy-6-methoxy-1,4-benzoquinone <=> Ubiquinone-8. 2-Octaprenyl-3-methyl-5-hydroxy-6-methoxy-1,4-benzoquinone + S-Adenosyl-L-methionine <=> Ubiquinone-8 + S-Adenosyl-L-homocysteine (R05614, EC 2.1.1.64). Catalysed by 2-polyprenyl-6-hydroxyphenyl methylase / 3-demethylubiquinone-9 3-methyltransferase: TK49_08760.
UDP-glucose <=> D-Glucose 1-phosphate. UTP + D-Glucose 1-phosphate <=> Diphosphate + UDP-glucose (R00289, EC 2.7.7.9). Catalysed by UTP--glucose-1-phosphate uridylyltransferase: TK49_14640.
D-Fructose <=> D-Fructose 6-phosphate. ATP + D-Fructose <=> ADP + D-Fructose 6-phosphate (R00760, EC 2.7.1.4). Catalysed by fructokinase: TK49_21075.
Sucrose <=> D-Fructose. Sucrose + H2O <=> D-Fructose + D-Glucose (R00801, EC 3.2.1.20). Catalysed by alpha-glucosidase: TK49_09650.
UDP-glucose <=> alpha,alpha'-Trehalose 6-phosphate. UDP-glucose + alpha-D-Glucose 6-phosphate <=> UDP + alpha,alpha'-Trehalose 6-phosphate (R02737, EC 2.4.1.15). Catalysed by trehalose 6-phosphate synthase: TK49_21795.
alpha,alpha'-Trehalose 6-phosphate <=> alpha,alpha-Trehalose. alpha,alpha'-Trehalose 6-phosphate + H2O <=> alpha,alpha-Trehalose + Orthophosphate (R02778, EC 3.1.3.12). Catalysed by trehalose 6-phosphate phosphatase: TK49_21800.
Prephytoene diphosphate <=> all-trans-Phytoene + Diphosphate (R07270, EC 2.5.1.32). Catalysed by 15-cis-phytoene synthase: TK49_12100.
Enzyme N6-(dihydrolipoyl)lysine + NAD+ <=> Enzyme N6-(lipoyl)lysine + NADH + H+ (R07618, EC 1.8.1.4). Catalysed by dihydrolipoyl dehydrogenase: TK49_10495, TK49_12355.
Pre-alcaligin + ATP <=> Alcaligin + Diphosphate + AMP (R13592, EC 6.3.2.-). Catalysed by alcaligin synthetase: TK49_12015.

Other genes on the map:
TK49_09475: phosphate acyltransferase [K03621; EC 2.3.1.274]

Modules complete in this genome:
Valine/isoleucine biosynthesis, pyruvate => valine / 2-oxobutanoate => isoleucine (M00019)
Shikimate pathway, phosphoenolpyruvate + erythrose-4P => chorismate (M00022)
Tryptophan biosynthesis, chorismate => tryptophan (M00023)
Phenylalanine biosynthesis, chorismate => phenylpyruvate => phenylalanine (M00024)
Histidine biosynthesis, PRPP => histidine (M00026)
Glyoxylate cycle (M00012)
Pantothenate biosynthesis, valine/L-aspartate => pantothenate (M00119)
Threonine biosynthesis, aspartate => homoserine => threonine (M00018)
Heme biosynthesis, plants and bacteria, glutamate => heme (M00121)
Leucine biosynthesis, 2-oxoisovalerate => 2-oxoisocaproate (M00432)
dTDP-L-Rha biosynthesis, Glc-1P => dTDP-L-Rha (M00793)
